Model Exported from COBRA Toolbox (emilpaulitz/PCM): MetaCyc:UDP-alpha-D-galacturonate biosynthesis II (from D-galacturonate)
Organism: an organism or community that the file does not name
5 reactions and 2 genes.

1. ATP:D-galacturonate 1-phosphotransferase
   Adenosine 5-triphosphate + H+, proton + D-Galacturonate -> Adenosine 5-diphosphate + 1-Phospho-alpha-D-galacturonate  (chloroplast)
   Note: Evidence and GPR from Uniprot or BRENDA

2. UTP:1-phospho-alpha-D-galacturonate uridylyltransferase; (reversible)
   Uridine triphosphate + H+, proton + 1-Phospho-alpha-D-galacturonate -> Diphosphate, Pyrophosphate + UDP-D-galacturonate  (chloroplast)
   Genes: ATN13_3G29840
   Note: Imported from aragem model, gpr from Uniprot

3. UTP:1-phospho-alpha-D-galacturonate uridylyltransferase;
   Diphosphate, Pyrophosphate + UDP-D-galacturonate -> Uridine triphosphate + H+, proton + 1-Phospho-alpha-D-galacturonate  (chloroplast)
   Genes: ATN13_3G29840
   Note: Imported from aragem model, gpr from Uniprot

4. UTP:1-phospho-alpha-D-galacturonate uridylyltransferase; (reversible)
   Uridine triphosphate + H+, proton + 1-Phospho-alpha-D-galacturonate -> Diphosphate, Pyrophosphate + UDP-D-galacturonate  (chloroplast)
   Genes: ATN13_3G51560
   Note: Imported from aragem model, gpr from Uniprot

5. UTP:1-phospho-alpha-D-galacturonate uridylyltransferase;
   Diphosphate, Pyrophosphate + UDP-D-galacturonate -> Uridine triphosphate + H+, proton + 1-Phospho-alpha-D-galacturonate  (chloroplast)
   Genes: ATN13_3G51560
   Note: Imported from aragem model, gpr from Uniprot

Genes: ATN13_3G29840, ATN13_3G51560